Benzoate degradation in Bacteroides uniformis
Subsystem of 820.5511 (emmamglass/PATHGENN), a genome-scale metabolic model of Bacteroides uniformis. It holds 3 reactions and 7 genes.
The model file names no subsystems; reactions are grouped by the subsystem or pathway that their identifiers have in BiGG, VMH, KEGG or MetaCyc, so a group may be only a fragment of its pathway.
Gene identifiers with a prefix, such as rer:RER_54220, appear to be sequence matches in KEGG and can belong to other species.

1. 2,5-Dihydro-5-oxofuran-2-acetate lyase (decyclizing), EC 5.5.1.1
   cis,cis-Muconate + H+ ⇌ (+)-Muconolactone  (cytosol)
   Genes: rer:RER_54220

2. 4-Carboxymuconolactone carboxy-lyase, EC 4.1.1.44
   4-Carboxymuconolactone + H+ → 3-oxoadipate-enol-lactone + CO2  (cytosol)
   Genes: sbx:CA265_00455 or puv:PUV_17820 or bun:Bun01g_24930 or parc:CI960_07510 or vbc:C5Q97_18630

3. 4-oxalocrotonate tautomerase, EC 5.3.2.-, 5.3.2.6
   2-Hydroxymuconate ⇌ 4-Oxalocrotonate  (cytosol)
   Genes: bun:Bun01g_25710